One subsystem of Lactobacillus paralimentarius strain KACC 16343 (Tjmoutinho/Lactobacillus), a genome-scale metabolic model of Companilactobacillus paralimentarius: 3 reactions and 3 genes.
The model file names no subsystems; reactions are grouped by the subsystem or pathway that their identifiers have in BiGG, VMH, KEGG or MetaCyc, so a group may be only a fragment of its pathway.

- H2O + SN-38G <=> Glucuronate + SN-38 in the cytosol. SN38 glucuronide glucuronosohydrolase (EC 3.2.1.31), encoded by 83526_._4_._peg_._1251.
- PRPP + 5-FU <=> PPi + 5-Fluorouridine monophosphate in the cytosol. 5-fluorouridine monophosphate:diphosphate phospho-alpha-D-ribosyl-transferase (EC 2.4.2.10), encoded by 83526_._4_._peg_._2687.
- H2O + H+ + 5'-Deoxy-5-fluorocytidine <=> NH3 + Doxifluridine in the cytosol. 5'-deoxy-5-fluorocytidine aminohydrolase (EC 3.5.4.5), encoded by 83526_._4_._peg_._2498.

Genes: 83526_._4_._peg_._1251, 83526_._4_._peg_._2687, 83526_._4_._peg_._2498

Subsystem: Drug metabolism - other enzymes